One subsystem of SRR9220730.asm1 (Gibbons-Lab/2021_microbiome_course_data), a genome-scale metabolic model of an organism or community that the file does not name: 3 reactions and 1 gene.
The model file names no subsystems; reactions are grouped by the subsystem or pathway that their identifiers have in BiGG, VMH, KEGG or MetaCyc, so a group may be only a fragment of its pathway.

- DAMP + DATP <-> 2 DADP in the cytosol. Adenylate kinase (d form), encoded by k141_30_48.
- CMP + CTP <-> 2 CDP in the cytosol. Adenylate kinase, encoded by k141_30_48.
- CTP + DCMP <-> CDP + DCDP in the cytosol. Adenylate kinase, encoded by k141_30_48.

Subsystem: Nucleotides